A KEGG organism pathway
Organism: Pseudomonas oryzihabitans USDA-ARS-USMARC-56511 (Prokaryotes > Bacteria > other Gammaproteobacteria > Pseudomonas)
Genes are placed on KEGG's reference pathway by orthology. The organism may not use every step.

Genes
APT59_13425: peptidylprolyl isomerase [K03767; EC 5.2.1.8]

Name of this pathway: Viral life cycle - HIV-1 - Pseudomonas oryzihabitans USDA-ARS-USMARC-56511
KEGG pathway por03250
Class: Genetic Information Processing > Information processing in viruses
